AGORA2 Eggerthella lenta DSM 2243, a genome-scale metabolic model of Eggerthella lenta DSM 2243: subsystems with one or two reactions

Butanoate metabolism
1. acyl-CoA dehydrogenase (butanoyl-CoA), EC 1.3.8.1
   crotonoyl-CoA(4-) + proton + Nicotinamide adenine dinucleotide - reduced <-> Butanoyl-CoA + Nicotinamide adenine dinucleotide  (cytosol)
   Genes: g.1738.peg.2527

Beta-alanine metabolism
1. Aspartate 1-Decarboxylase, EC 4.1.1.11, 4.1.1.15
   L-aspartate + proton -> beta-alanine + Carbon dioxide  (cytosol)
   Genes: 479437.5.3098.peg

Biotin metabolism
1. biotin-[acetyl-CoA-carboxylase] ligase, irreversible, EC 6.2.1.11, 6.3.4.9, 6.3.4.10, 6.3.4.11, 6.3.4.15
   Biotinyl-5-AMP + Diphosphate -> ATP + Biotin + proton  (cytosol)
   Genes: g.1738.peg.563 or g.1738.peg.2568
2. biotin-carboxyl-carrier-protein:carbon-dioxide ligase (ADP-forming)
   Holocarboxylase (biotin covalent bound to Lys residue of apoC) + ATP + Bicarbonate -> ADP + Carboxybiotin-carboxyl-carrier protein + proton + hydrogenphosphate  (cytosol)
   Genes: g.1738.peg.785 and g.1738.peg.2243 and g.1738.peg.2568 and (g.1738.peg.563 or g.1738.peg.2568)

Benzoate degradation
1. 4-carboxymuconolactone decarboxylase, EC 4.1.1.44
   2-Carboxy-2,5-dihydro-5-oxofuran-2-acetate + proton -> 5-Oxo-4,5-dihydrofuran-2-acetate + Carbon dioxide  (cytosol)
   Genes: g.1738.peg.1802 or g.1738.peg.81

Others
1. NG,NG-Dimethyl-L-arginine dimethylamidohydrolase, EC 3.5.3.18
   NG,NG-Dimethyl-L-arginine + Water <-> L-citrulline + Dimethylamine  (cytosol)
   Genes: g.1738.peg.2048 or g.1738.peg.997

Fructose and mannose metabolism
1. D-Fructose 1-Phosphate D-Glyceraldehyde-3-Phosphate-Lyase, EC 4.1.2.13
   D-Fructose 1-phosphate <-> Dihydroxyacetone phosphate + D-Glyceraldehyde  (cytosol)
   Genes: g.1738.peg.1578

Nucleotide sugar metabolism
1. Glucose-1-Phosphate Thymidylyltransferase, EC 2.7.7.24
   dTTP + D-Glucose 1-phosphate + proton -> dTDP-glucose(2-) + Diphosphate  (cytosol)
   Genes: g.1738.peg.2989
2. DTDPglucose 4, 6-Dehydratase, EC 4.2.1.46
   dTDP-glucose(2-) -> dTDP-4-dehydro-6-deoxy-alpha-D-glucose(2-) + Water  (cytosol)
   Genes: g.1738.peg.2187

tRNA Charging
1. glutamyl-tRNA reductase, EC 1.2.1.70
   L-Glutamyl-tRNA(Glu) + proton + Nicotinamide adenine dinucleotide phosphate - reduced -> L-Glutamate 1-semialdehyde + Nicotinamide adenine dinucleotide phosphate + tRNA (Glu)  (cytosol)
   Genes: g.1738.peg.2341
2. Glutamyl-tRNA synthetase, EC 6.1.1.17
   ATP + L-glutamate + tRNA (Glu) -> AMP + L-Glutamyl-tRNA(Glu) + Diphosphate  (cytosol)
   Genes: g.1738.peg.1851

Tetrahydrobiopterin metabolism
1. GTP Cyclohydrolase I, EC 3.5.4.16
   GTP + Water -> 7,8-dihydroneopterin 3-triphosphate(4-) + Formate + proton  (cytosol)
   Genes: 479437.5.128_1.peg

Miscellaneous
1. Carboxylic Acid Dissociation, EC 4.2.1.1
   Carbon dioxide + Water <-> proton + Bicarbonate  (cytosol)
   Genes: g.1738.peg.367

Aminophosphonate metabolism
1. phosphonoacetaldehyde hydrolase, EC 3.11.1.1
   Water + Phosphonoacetaldehyde -> Acetaldehyde + hydrogenphosphate  (cytosol)
   Genes: g.1738.peg.1182

Oxidative phosphorylation
1. Inorganic Diphosphatase, EC 3.6.1.1
   Water + Diphosphate -> proton + 2 hydrogenphosphate  (cytosol)
   Genes: g.1738.peg.1206

Pentose and glucuronate interconversions
1. L-ribulose-5-phosphate 3-epimerase, EC 5.1.3.22, 5.-.-.-
   L-Ribulose 5-phosphate <-> L-Xylulose 5-phosphate  (cytosol)
   Genes: 479437.5.1392_38.peg
2. UDPglucoseNAD+ oxidoreductase, EC 1.1.1.22
   Water + 2 Nicotinamide adenine dinucleotide + UDPglucose <-> 3 proton + 2 Nicotinamide adenine dinucleotide - reduced + UDP-D-glucuronate  (cytosol)
   Genes: g.1738.peg.2573

Selenoamino acid metabolism
1. Selenophosphate Synthase, EC 2.7.9.3
   ATP + Water + Selenide -> AMP + hydrogenphosphate + Selenophosphate  (cytosol)
   Genes: g.1738.peg.2183

Lipopolysaccharide biosynthesis
1. dTDP-4-dehydrorhamnose reductase, reversible, EC 1.1.1.133
   dTDP-4-dehydro-6-deoxy-L-mannose(2-) + proton + Nicotinamide adenine dinucleotide phosphate - reduced <-> dTDP-L-rhamnose + Nicotinamide adenine dinucleotide phosphate  (cytosol)
   Genes: g.1738.peg.2991

ROS detoxification
1. hydrogen peroxide reductase (thioredoxin), EC 1.11.1.7
   Hydrogen peroxide + Reduced thioredoxin -> 2 Water + Oxidized thioredoxin  (cytosol)
   Genes: g.1738.peg.2056
2. Hydrogen-Peroxide:Hydrogen-Peroxide Oxidoreductase Ec:1.11.1.6
   2 Hydrogen peroxide -> 2 Water + O2  (cytosol)
   Genes: g.1738.peg.185

Zeatin biosynthesis
1. Thiazole tautomerase (TenI)
   2-[(2R,5Z)-2-Carboxy-4-methylthiazol-5(2H)-ylidene]ethyl phosphate <-> 4-Methyl-5-[2-(phosphonooxy)ethyl]-1,3-thiazole-2-carboxylate  (cytosol)
   Genes: 479437.5.1801_3.peg

Starch and sucrose metabolism
1. alpha,alpha-trehalose-phosphate synthase (UDP-forming), EC 2.4.1.15
   D-Glucose 6-phosphate + UDPglucose -> proton + alpha,alpha-Trehalose 6-phosphate + UDP  (cytosol)
   Genes: g.1738.peg.2604
2. trehalose-phosphatase, EC 3.1.3.12
   Water + alpha,alpha-Trehalose 6-phosphate -> hydrogenphosphate + Trehalose  (cytosol)
   Genes: g.1738.peg.2604

Tryptophan metabolism
1. tryptophan synthase (indoleglycerol phosphate), EC 4.2.1.20
   C-(3-Indolyl)-glycerol 3-phosphate + L-serine -> Glyceraldehyde 3-phosphate + Water + L-tryptophan  (cytosol)
   Genes: 479437.5.1268_12.peg
2. tryptophan transaminase, EC 2.6.1.27
   2-Oxoglutarate + L-tryptophan <-> L-glutamate + Indolepyruvate  (cytosol)
   Genes: 479437.5.peg.1110